Pathway: Biosynthesis of secondary metabolites - Alicyclobacillus acidoterrestris (part 2 of 2)
KEGG pathway aaco01110
Organism: Alicyclobacillus acidoterrestris (Prokaryotes > Bacteria > Bacilli > Alicyclobacillus)
Projected from a reference pathway through KEGG orthologs, so not all of it need apply to this organism.

Further reactions
Acetyl-CoA <=> Malonyl-CoA. ATP + Acetyl-CoA + HCO3- <=> ADP + Orthophosphate + Malonyl-CoA (R00742, EC 6.4.1.2). Catalysed by acetyl-CoA carboxylase, biotin carboxylase subunit: accC (K1I37_12275); acetyl-CoA carboxylase carboxyl transferase subunit alpha: K1I37_18145; acetyl-CoA carboxylase carboxyl transferase subunit beta: accD (K1I37_18150); acetyl-CoA carboxylase biotin carboxyl carrier protein: accB (K1I37_12280).
Acetaldehyde <=> Acetate. Acetaldehyde + NAD+ + H2O <=> Acetate + NADH + H+ (R00710, EC 1.2.1.3). Catalysed by aldehyde dehydrogenase (NAD+): K1I37_18870.
Acetate <=> Acetyl-CoA. ATP + Acetate + CoA <=> AMP + Diphosphate + Acetyl-CoA (R00235, EC 6.2.1.1). Catalysed by acetyl-CoA synthetase: acs (K1I37_08960).
Propanoyl-CoA + Acetyl-CoA <=> 2-Methylacetoacetyl-CoA. Propanoyl-CoA + Acetyl-CoA <=> CoA + 2-Methylacetoacetyl-CoA (R00927, EC 2.3.1.16). Catalysed by acetyl-CoA acyltransferase: K1I37_08035.
cis-beta-D-Glucosyl-2-hydroxycinnamate <=> cis-2-Hydroxycinnamate. cis-beta-D-Glucosyl-2-hydroxycinnamate + H2O <=> cis-2-Hydroxycinnamate + D-Glucose (R04998, EC 3.2.1.21). Catalysed by beta-glucosidase: K1I37_08555, K1I37_17920; beta-glucosidase: K1I37_19845.
Malonyl-CoA <=> Dodecanoyl-[acyl-carrier protein]. Malonyl-CoA + Acetyl-CoA <=> Dodecanoyl-[acyl-carrier protein] (R11671). Catalysed by 3-oxoacyl-[acyl-carrier protein] reductase: fabG (K1I37_09030), fabG (K1I37_09485), K1I37_15740, K1I37_16170; enoyl-[acyl-carrier protein] reductase I: fabI (K1I37_07660); [acyl-carrier-protein] S-malonyltransferase: fabD.
L-Aspartate <=> Oxaloacetate. L-Aspartate + 2-Oxoglutarate <=> Oxaloacetate + L-Glutamate (R00355, EC 2.6.1.1). Catalysed by aspartate aminotransferase: K1I37_02690.
Phosphoenolpyruvate + Glycerone <=> Pyruvate + Glycerone phosphate (R01012, EC 2.7.1.121). Catalysed by phosphoenolpyruvate---glycerone phosphotransferase subunit DhaK: dhaK (K1I37_00500), dhaK (K1I37_06005).
Pyruvate <=> Phosphoenolpyruvate. ATP + Pyruvate <=> ADP + Phosphoenolpyruvate (R00200, EC 2.7.1.40). Catalysed by pyruvate kinase: pyk (K1I37_18140).
Pyruvate <=> Acetyl-CoA. Pyruvate + CoA + NAD+ <=> Acetyl-CoA + CO2 + NADH + H+ (R00209, EC 1.2.1.104). Catalysed by pyruvate dehydrogenase E1 component subunit alpha: pdhA (K1I37_04690); pyruvate dehydrogenase E1 component subunit beta: K1I37_04685; dihydrolipoyl dehydrogenase: lpdA; pyruvate dehydrogenase E2 component (dihydrolipoyllysine-residue acetyltransferase): K1I37_04680, K1I37_11240.
4-Coumarate <=> 4-Hydroxystyrene. 4-Coumarate <=> 4-Hydroxystyrene + CO2 (R02952, EC 4.1.1.102). Catalysed by flavin prenyltransferase: K1I37_08800, K1I37_18800.
L-Tyrosine <=> 3-(4-Hydroxyphenyl)pyruvate. L-Tyrosine + 2-Oxoglutarate <=> 3-(4-Hydroxyphenyl)pyruvate + L-Glutamate (R00734, EC 2.6.1.1, 2.6.1.9). Catalysed by aspartate aminotransferase: K1I37_02690; histidinol-phosphate aminotransferase: hisC.
Dimethylallyl diphosphate <=> tRNA containing 6-isopentenyladenosine. Dimethylallyl diphosphate + tRNA adenine <=> Diphosphate + tRNA containing 6-isopentenyladenosine (R01122, EC 2.5.1.75). Catalysed by tRNA dimethylallyltransferase: miaA (K1I37_10525).
Dimethylallyl diphosphate <=> 1-Hydroxy-2-methyl-2-butenyl 4-diphosphate. Dimethylallyl diphosphate + 2 Oxidized ferredoxin + H2O <=> 1-Hydroxy-2-methyl-2-butenyl 4-diphosphate + 2 Reduced ferredoxin + 2 H+ (R08210, EC 1.17.7.4). Catalysed by 4-hydroxy-3-methylbut-2-en-1-yl diphosphate reductase: K1I37_07810.
Menaquinone <=> Menaquinol. Menaquinone + H+ + NADH <=> Menaquinol + NAD+ (R02964, EC 1.6.5.2). Catalysed by NAD(P)H dehydrogenase (quinone): wrbA (K1I37_19400); NAD(P)H dehydrogenase (quinone): K1I37_05580.
Phylloquinol <=> Phylloquinone. Phylloquinone + NADH + H+ <=> Phylloquinol + NAD+ (R03816, EC 1.6.5.2). Catalysed by NAD(P)H dehydrogenase (quinone): wrbA; NAD(P)H dehydrogenase (quinone): K1I37_05580.
L-Valine <=> 3-Methyl-2-oxobutanoic acid. L-Valine + H2O + NAD+ <=> 3-Methyl-2-oxobutanoic acid + Ammonia + NADH + H+ (R01434, EC 1.4.1.9). Catalysed by leucine dehydrogenase: K1I37_12125.
L-Isoleucine <=> (S)-3-Methyl-2-oxopentanoic acid. L-Isoleucine + NAD+ + H2O <=> (S)-3-Methyl-2-oxopentanoic acid + Ammonia + NADH + H+ (R02196, EC 1.4.1.9). Catalysed by leucine dehydrogenase: K1I37_12125.
2-Oxoglutarate <=> Succinyl-CoA. 2-Oxoglutarate + CoA + NAD+ <=> Succinyl-CoA + CO2 + NADH + H+ (R08549, EC 1.2.1.105). Catalysed by 2-oxoglutarate dehydrogenase E1 component: K1I37_16295; dihydrolipoyl dehydrogenase: lpdA; 2-oxoglutarate dehydrogenase E2 component (dihydrolipoamide succinyltransferase): odhB (K1I37_16290).
L-Glutamate <=> 2-Oxoglutarate. 2 L-Glutamate + NADP+ <=> L-Glutamine + 2-Oxoglutarate + NADPH + H+ (R00114, EC 1.4.1.13). Catalysed by glutamate synthase (NADPH) large chain: K1I37_08865.
L-Glutamate <=> L-Glutamyl 5-phosphate. ATP + L-Glutamate <=> ADP + L-Glutamyl 5-phosphate (R00239, EC 2.7.2.11). Catalysed by glutamate 5-kinase: proB (K1I37_17395).
L-Glutamate <=> N-Acetyl-L-glutamate. Acetyl-CoA + L-Glutamate <=> CoA + N-Acetyl-L-glutamate (R00259, EC 2.3.1.1). Catalysed by amino-acid N-acetyltransferase: K1I37_08860.
N-Acetyl-L-glutamate <=> N-Acetyl-L-glutamate 5-phosphate. ATP + N-Acetyl-L-glutamate <=> ADP + N-Acetyl-L-glutamate 5-phosphate (R02649, EC 2.7.2.8). Catalysed by acetylglutamate kinase: K1I37_08850.
Uroporphyrinogen I <=> Coproporphyrinogen I. Uroporphyrinogen I <=> Coproporphyrinogen I + 4 CO2 (R04972, EC 4.1.1.37). Catalysed by uroporphyrinogen decarboxylase: hemE.
Coproporphyrinogen III <=> Coproporphyrin III. Coproporphyrinogen III + 3 Oxygen <=> Coproporphyrin III + 3 Hydrogen peroxide (R04178, EC 1.3.3.15). Catalysed by protoporphyrinogen/coproporphyrinogen III oxidase: hemG.
Heme <=> Heme O. Heme + H2O + trans,trans-Farnesyl diphosphate <=> Heme O + Diphosphate (R07411, EC 2.5.1.141). Catalysed by heme o synthase: cyoE (K1I37_07175), K1I37_10625.
Heme O <=> Heme A. Heme O + H2O + 2 Acceptor <=> Heme A + 2 Reduced acceptor (R07412, EC 1.17.99.9). Catalysed by heme a synthase: K1I37_04865.
3-Phospho-D-glycerate <=> 3-Phospho-D-glyceroyl phosphate. ATP + 3-Phospho-D-glycerate <=> ADP + 3-Phospho-D-glyceroyl phosphate (R01512, EC 2.7.2.3). Catalysed by phosphoglycerate kinase: K1I37_05375.
3-Phospho-D-glycerate <=> 3-Phosphonooxypyruvate. 3-Phospho-D-glycerate + NAD+ <=> 3-Phosphonooxypyruvate + NADH + H+ (R01513, EC 1.1.1.95). Catalysed by D-3-phosphoglycerate dehydrogenase / 2-oxoglutarate reductase: serA (K1I37_08890).
L-Serine <=> Pyruvate. L-Serine <=> Pyruvate + Ammonia (R00220, EC 4.3.1.19). Catalysed by threonine dehydratase: ilvA (K1I37_12720).
O-Phospho-L-serine <=> 3-Phosphonooxypyruvate. O-Phospho-L-serine + 2-Oxoglutarate <=> 3-Phosphonooxypyruvate + L-Glutamate (R04173, EC 2.6.1.52). Catalysed by phosphoserine aminotransferase: serC (K1I37_08895).
L-Cystathionine <=> L-Homocysteine. L-Cystathionine + H2O <=> L-Homocysteine + Ammonia + Pyruvate (R01286, EC 4.4.1.13). Catalysed by cysteine-S-conjugate beta-lyase: K1I37_12640.
L-Homocysteine <=> L-Methionine. 5-Methyltetrahydrofolate + L-Homocysteine <=> Tetrahydrofolate + L-Methionine (R00946, EC 2.1.1.13). Catalysed by 5-methyltetrahydrofolate--homocysteine methyltransferase: metH (K1I37_10850); methionine synthase / methylenetetrahydrofolate reductase (NADH): K1I37_10855.
2-(2'-Methylthio)ethylmalic acid <=> 3-(2'-Methylthio)ethylmalic acid (R08620, EC 4.2.1.170). Catalysed by 3-isopropylmalate/(R)-2-methylmalate dehydratase large subunit: K1I37_07335, leuC.
2-Oxo-5-methylthiopentanoic acid <=> Homomethionine. 2-Oxo-5-methylthiopentanoic acid + L-Amino acid <=> Homomethionine + 2-Oxo acid (R08622, EC 2.6.1.-). Catalysed by branched-chain amino acid aminotransferase: ilvE.
D-Glycerate <=> 2-Phospho-D-glycerate. D-Glycerate + ATP <=> 2-Phospho-D-glycerate + ADP (R08572, EC 2.7.1.165). Catalysed by glycerate 2-kinase: K1I37_17540.
2-Phospho-D-glycerate <=> Phosphoenolpyruvate. 2-Phospho-D-glycerate <=> Phosphoenolpyruvate + H2O (R00658, EC 4.2.1.11). Catalysed by enolase 1/2/3: eno (K1I37_05390).
2-Phospho-D-glycerate <=> 3-Phospho-D-glycerate (R01518, EC 5.4.2.12). Catalysed by 2,3-bisphosphoglycerate-independent phosphoglycerate mutase: gpmI (K1I37_05385).
Ammonia <=> L-Glutamine. L-Glutamine + H2O <=> L-Glutamate + Ammonia (R00256, EC 3.5.1.2, 6.3.5.5). Catalysed by carbamoyl-phosphate synthase large subunit: carB; carbamoyl-phosphate synthase small subunit: carA; phosphoribosylformylglycinamidine synthase subunit PurQ / glutaminase: purQ (K1I37_04120).
L-Proline <=> (S)-1-Pyrroline-5-carboxylate. L-Proline + NAD+ <=> (S)-1-Pyrroline-5-carboxylate + NADH + H+ (R01248, EC 1.5.1.2). Catalysed by pyrroline-5-carboxylate reductase: proC (K1I37_06830), proC (K1I37_19630).
L-Proline <=> (S)-1-Pyrroline-5-carboxylate. L-Proline + NADP+ <=> (S)-1-Pyrroline-5-carboxylate + NADPH + H+ (R01251, EC 1.5.1.2). Catalysed by pyrroline-5-carboxylate reductase: proC.
L-Proline <=> (S)-1-Pyrroline-5-carboxylate. L-Proline + Quinone <=> (S)-1-Pyrroline-5-carboxylate + Hydroquinone (R01253, EC 1.5.5.2). Catalysed by proline dehydrogenase: K1I37_07820.
ATP + Glycerol <=> ADP + sn-Glycerol 3-phosphate (R00847, EC 2.7.1.30). Catalysed by glycerol kinase: glpK (K1I37_06020).
Links D-Glyceraldehyde and D-Glycerate. D-Glyceraldehyde + NAD+ + H2O <=> D-Glycerate + NADH + H+ (R01752, EC 1.2.1.3). Catalysed by aldehyde dehydrogenase (NAD+): K1I37_18870.
CDP-diacylglycerol <=> Phosphatidylserine. CDP-diacylglycerol + L-Serine <=> CMP + Phosphatidylserine (R01800, EC 2.7.8.8). Catalysed by CDP-diacylglycerol---serine O-phosphatidyltransferase: pssA (K1I37_01550).
Phosphatidylserine <=> Phosphatidylethanolamine. Phosphatidylserine <=> Phosphatidylethanolamine + CO2 (R02055, EC 4.1.1.65). Catalysed by phosphatidylserine decarboxylase: asd (K1I37_09420).
Phosphatidate <=> CDP-diacylglycerol. CTP + Phosphatidate <=> Diphosphate + CDP-diacylglycerol (R01799, EC 2.7.7.41). Catalysed by phosphatidate cytidylyltransferase: K1I37_10235.
Phosphatidate <=> 1-Acyl-sn-glycerol 3-phosphate. Phosphatidate + CoA <=> 1-Acyl-sn-glycerol 3-phosphate + Acyl-CoA (R02241, EC 2.3.1.51). Catalysed by 1-acyl-sn-glycerol-3-phosphate acyltransferase: K1I37_11820.
Phosphatidylcholine <=> 1,2-Diacyl-sn-glycerol. Phosphatidylcholine + H2O <=> 1,2-Diacyl-sn-glycerol + Choline phosphate (R01312, EC 3.1.4.3). Catalysed by phospholipase C: K1I37_06630.
1,2-Diacyl-sn-glycerol <=> Phosphatidate. ATP + 1,2-Diacyl-sn-glycerol <=> ADP + Phosphatidate (R02240, EC 2.7.1.107). Catalysed by diacylglycerol kinase (ATP): K1I37_14545.
Phosphatidylethanolamine <=> 1,2-Diacyl-sn-glycerol. Phosphatidylethanolamine + H2O <=> 1,2-Diacyl-sn-glycerol + Ethanolamine phosphate (R02052, EC 3.1.4.3). Catalysed by phospholipase C: K1I37_06630.
ADP <=> ATP. ATP + NDP <=> ADP + Nucleoside triphosphate (R00331, EC 2.7.4.6). Catalysed by nucleoside-diphosphate kinase: ndk (K1I37_11745).
L-Ornithine <=> L-Glutamate 5-semialdehyde. L-Ornithine + 2-Oxoglutarate <=> L-Glutamate 5-semialdehyde + L-Glutamate (R00667, EC 2.6.1.13). Catalysed by ornithine--oxo-acid transaminase: K1I37_07185, K1I37_12945.
L-Glutamate 5-semialdehyde <=> L-Glutamyl 5-phosphate. L-Glutamate 5-semialdehyde + Orthophosphate + NADP+ <=> L-Glutamyl 5-phosphate + NADPH + H+ (R03313, EC 1.2.1.41). Catalysed by glutamate-5-semialdehyde dehydrogenase: K1I37_17390.
N-Acetyl-L-glutamate 5-semialdehyde <=> N-Acetyl-L-glutamate 5-phosphate. N-Acetyl-L-glutamate 5-semialdehyde + Orthophosphate + NADP+ <=> N-Acetyl-L-glutamate 5-phosphate + NADPH + H+ (R03443, EC 1.2.1.38). Catalysed by N-acetyl-gamma-glutamyl-phosphate reductase: argC (K1I37_08845).
S-Adenosylmethioninamine + Putrescine <=> Spermidine. S-Adenosylmethioninamine + Putrescine <=> 5'-Methylthioadenosine + Spermidine (R01920, EC 2.5.1.16). Catalysed by spermidine synthase: speE (K1I37_02700).
sn-Glycerol 3-phosphate <=> Glycerone phosphate. sn-Glycerol 3-phosphate + NAD+ <=> Glycerone phosphate + NADH + H+ (R00842, EC 1.1.1.94). Catalysed by glycerol-3-phosphate dehydrogenase (NAD(P)+): K1I37_11785.
sn-Glycerol 3-phosphate <=> Glycerone phosphate. sn-Glycerol 3-phosphate + NADP+ <=> Glycerone phosphate + NADPH + H+ (R00844, EC 1.1.1.94). Catalysed by glycerol-3-phosphate dehydrogenase (NAD(P)+): K1I37_11785.
sn-Glycerol 3-phosphate <=> Glycerone phosphate. sn-Glycerol 3-phosphate + FAD <=> Glycerone phosphate + FADH2 (R00848, EC 1.1.5.3). Catalysed by glycerol-3-phosphate dehydrogenase: K1I37_06025.
sn-Glycerol 3-phosphate <=> 1-Acyl-sn-glycerol 3-phosphate. Acyl phosphate + sn-Glycerol 3-phosphate <=> 1-Acyl-sn-glycerol 3-phosphate + Orthophosphate (R12241, EC 2.3.1.275). Catalysed by acyl phosphate:glycerol-3-phosphate acyltransferase: plsY (K1I37_11790).
D-Ribulose 5-phosphate <=> D-Xylulose 5-phosphate (R01529, EC 5.1.3.1). Catalysed by ribulose-phosphate 3-epimerase: rpe (K1I37_09370), K1I37_19435.
2-Polyprenyl-6-methoxy-1,4-benzoquinone <=> 2-Polyprenyl-3-methyl-6-methoxy-1,4-benzoquinone. 2-Polyprenyl-6-methoxy-1,4-benzoquinone + S-Adenosyl-L-methionine <=> 2-Polyprenyl-3-methyl-6-methoxy-1,4-benzoquinone + S-Adenosyl-L-homocysteine (R08774). Catalysed by demethylmenaquinone methyltransferase / 2-methoxy-6-polyprenyl-1,4-benzoquinol methylase: K1I37_11755.
D-Fructose 6-phosphate <=> D-Fructose 1,6-bisphosphate. ATP + D-Fructose 6-phosphate <=> ADP + D-Fructose 1,6-bisphosphate (R00756, EC 2.7.1.11). Catalysed by 6-phosphofructokinase 1: pfkA (K1I37_12885), pfkA (K1I37_16250).
D-Fructose 1,6-bisphosphate <=> Glycerone phosphate + D-Glyceraldehyde 3-phosphate (R01068, EC 4.1.2.13). Catalysed by fructose-bisphosphate aldolase, class I: K1I37_16245.
D-Glyceraldehyde 3-phosphate <=> Glycerone phosphate (R01015, EC 5.3.1.1). Catalysed by triosephosphate isomerase (TIM): tpiA (K1I37_05380).
D-Glyceraldehyde 3-phosphate <=> 3-Phospho-D-glyceroyl phosphate. D-Glyceraldehyde 3-phosphate + Orthophosphate + NAD+ <=> 3-Phospho-D-glyceroyl phosphate + NADH + H+ (R01061, EC 1.2.1.12). Catalysed by glyceraldehyde 3-phosphate dehydrogenase (phosphorylating): gap (K1I37_15670), gap (K1I37_17275).
D-Glyceraldehyde 3-phosphate + D-Fructose 6-phosphate <=> D-Erythrose 4-phosphate + D-Xylulose 5-phosphate. D-Fructose 6-phosphate + D-Glyceraldehyde 3-phosphate <=> D-Erythrose 4-phosphate + D-Xylulose 5-phosphate (R01067, EC 2.2.1.1). Catalysed by transketolase: tkt (K1I37_07290).
D-Glyceraldehyde 3-phosphate + Sedoheptulose 7-phosphate <=> D-Xylulose 5-phosphate + D-Ribose 5-phosphate. Sedoheptulose 7-phosphate + D-Glyceraldehyde 3-phosphate <=> D-Ribose 5-phosphate + D-Xylulose 5-phosphate (R01641, EC 2.2.1.1). Catalysed by transketolase: tkt.
D-Ribose 5-phosphate <=> 5-Phospho-alpha-D-ribose 1-diphosphate. ATP + D-Ribose 5-phosphate <=> AMP + 5-Phospho-alpha-D-ribose 1-diphosphate (R01049, EC 2.7.6.1). Catalysed by ribose-phosphate pyrophosphokinase: K1I37_01345.
D-Ribose 5-phosphate <=> D-Ribulose 5-phosphate (R01056, EC 5.3.1.6). Catalysed by ribose 5-phosphate isomerase A: rpiA (K1I37_12800); ribose 5-phosphate isomerase B: rpiB (K1I37_00495).
D-Glyceraldehyde 3-phosphate + Sedoheptulose 7-phosphate <=> D-Erythrose 4-phosphate + D-Fructose 6-phosphate. Sedoheptulose 7-phosphate + D-Glyceraldehyde 3-phosphate <=> D-Erythrose 4-phosphate + D-Fructose 6-phosphate (R08575, EC 2.2.1.2). Catalysed by transaldolase: tal (K1I37_00510), fsa (K1I37_02750), fsa (K1I37_20310).
D-Fructose 6-phosphate <=> D-Fructose 1,6-bisphosphate. D-Fructose 1,6-bisphosphate + H2O <=> D-Fructose 6-phosphate + Orthophosphate (R00762, EC 3.1.3.11). Catalysed by fructose-1,6-bisphosphatase II: glpX (K1I37_07270).
D-Mannose 1-phosphate <=> NDP-D-mannose (R11429). Catalysed by NDP-mannose synthase: K1I37_06355.
L-2-Aminoadipate <=> 2-Oxoadipate. L-2-Aminoadipate + 2-Oxoglutarate <=> 2-Oxoadipate + L-Glutamate (R01939, EC 2.6.1.39). Catalysed by 2-aminoadipate transaminase: K1I37_03380, K1I37_06030, K1I37_12980.
2-Oxoadipate <=> Glutaryl-CoA. 2-Oxoadipate + CoA + NAD+ <=> Glutaryl-CoA + CO2 + NADH + H+ (R01933, EC 1.2.1.-). Catalysed by dihydrolipoyl dehydrogenase: lpdA; 2-oxoglutarate dehydrogenase E2 component (dihydrolipoamide succinyltransferase): odhB.
Indole <=> L-Tryptophan. L-Serine + Indole <=> L-Tryptophan + H2O (R00674, EC 4.2.1.20). Catalysed by tryptophan synthase alpha chain: trpA; tryptophan synthase beta chain: trpB.
S-Adenosyl-L-methionine <=> S-Adenosylmethioninamine. S-Adenosyl-L-methionine + H+ <=> S-Adenosylmethioninamine + CO2 (R00178, EC 4.1.1.50). Catalysed by S-adenosylmethionine decarboxylase: speD (K1I37_16955).
L-Arginine <=> Urea + L-Ornithine. L-Arginine + H2O <=> L-Ornithine + Urea (R00551, EC 3.5.3.1). Catalysed by arginase: rocF (K1I37_01875), rocF (K1I37_12955).
L-Arginine <=> Agmatine. L-Arginine <=> Agmatine + CO2 (R00566, EC 4.1.1.19). Catalysed by arginine decarboxylase: K1I37_02305, K1I37_08230; arginine decarboxylase: K1I37_07995.
Agmatine <=> Putrescine. Agmatine + H2O <=> Putrescine + Urea (R01157, EC 3.5.3.11). Catalysed by agmatinase: speB (K1I37_02705), speB (K1I37_17745).
Prephenate <=> 3-(4-Hydroxyphenyl)pyruvate. Prephenate + NAD+ <=> 3-(4-Hydroxyphenyl)pyruvate + CO2 + NADH + H+ (R01728, EC 1.3.1.12). Catalysed by prephenate dehydrogenase: K1I37_11580.
Isocitrate <=> 2-Oxoglutarate. Isocitrate + NAD+ <=> 2-Oxoglutarate + CO2 + NADH + H+ (R00709, EC 1.1.1.41). Catalysed by isocitrate dehydrogenase (NAD+): K1I37_04650.
Isocitrate <=> Oxalosuccinate. Isocitrate + NADP+ <=> Oxalosuccinate + NADPH + H+ (R01899, EC 1.1.1.42). Catalysed by isocitrate dehydrogenase: icd (K1I37_18120).
Oxalosuccinate <=> 2-Oxoglutarate. Oxalosuccinate <=> 2-Oxoglutarate + CO2 (R00268, EC 1.1.1.42). Catalysed by isocitrate dehydrogenase: icd.
(S)-Malate <=> Oxaloacetate. (S)-Malate + Quinone <=> Oxaloacetate + Hydroquinone (R00361, EC 1.1.5.4). Catalysed by malate dehydrogenase (quinone): K1I37_00620.
(S)-Malate <=> Fumarate. (S)-Malate <=> Fumarate + H2O (R01082, EC 4.2.1.2). Catalysed by fumarate hydratase, class I: K1I37_05340.
D-Glucose 1-phosphate <=> alpha-D-Glucose 6-phosphate (R00959, EC 5.4.2.2). Catalysed by phosphoglucomutase: K1I37_19615; phosphomannomutase / phosphoglucomutase: K1I37_00845.
alpha-D-Glucose 6-phosphate <=> beta-D-Glucose 6-phosphate (R02739, EC 5.3.1.9). Catalysed by glucose-6-phosphate isomerase: K1I37_20315.
beta-D-Glucose 6-phosphate <=> D-Glucono-1,5-lactone 6-phosphate. beta-D-Glucose 6-phosphate + NADP+ <=> D-Glucono-1,5-lactone 6-phosphate + NADPH + H+ (R02736, EC 1.1.1.363, 1.1.1.49). Catalysed by glucose-6-phosphate 1-dehydrogenase: zwf (K1I37_19475).
6-Phospho-D-gluconate <=> D-Ribulose 5-phosphate. 6-Phospho-D-gluconate + NADP+ <=> D-Ribulose 5-phosphate + CO2 + NADPH + H+ (R01528, EC 1.1.1.44). Catalysed by 6-phosphogluconate dehydrogenase: gnd (K1I37_02630).
6-Phospho-D-gluconate <=> D-Ribulose 5-phosphate. 6-Phospho-D-gluconate + NAD+ <=> D-Ribulose 5-phosphate + CO2 + NADH + H+ (R10221, EC 1.1.1.343). Catalysed by 6-phosphogluconate dehydrogenase: gnd.
beta-D-Glucose 6-phosphate <=> D-Glucono-1,5-lactone 6-phosphate. beta-D-Glucose 6-phosphate + NAD+ <=> D-Glucono-1,5-lactone 6-phosphate + NADH + H+ (R10907, EC 1.1.1.363). Catalysed by glucose-6-phosphate 1-dehydrogenase: zwf.
alpha-D-Glucose 6-phosphate <=> beta-D-Fructose 6-phosphate (R02740, EC 5.3.1.9). Catalysed by glucose-6-phosphate isomerase: K1I37_20315.
alpha-D-Glucose 6-phosphate <=> D-Fructose 6-phosphate (R13199, EC 5.3.1.9). Catalysed by glucose-6-phosphate isomerase: K1I37_20315.
D-Glucose 1-phosphate <=> D-Glucose 6-phosphate (R08639, EC 5.4.2.2). Catalysed by phosphoglucomutase: K1I37_19615; phosphomannomutase / phosphoglucomutase: K1I37_00845.
D-Glucose 6-phosphate <=> D-Glucose. ATP + D-Glucose <=> ADP + D-Glucose 6-phosphate (R00299, EC 2.7.1.2). Catalysed by glucokinase: K1I37_01085, K1I37_13770, K1I37_18895.
D-Gluconic acid <=> 6-Phospho-D-gluconate. ATP + D-Gluconic acid <=> ADP + 6-Phospho-D-gluconate (R01737, EC 2.7.1.12). Catalysed by gluconokinase: K1I37_02640.
D-Glucose 6-phosphate <=> D-Fructose 6-phosphate (R00771, EC 5.3.1.9). Catalysed by glucose-6-phosphate isomerase: K1I37_20315.
1D-myo-Inositol 3-phosphate <=> myo-Inositol. 1D-myo-Inositol 3-phosphate + H2O <=> myo-Inositol + Orthophosphate (R01187, EC 3.1.3.25). Catalysed by myo-inositol-1(or 4)-monophosphatase: K1I37_06825, K1I37_07800.
myo-Inositol <=> 2,4,6/3,5-Pentahydroxycyclohexanone. myo-Inositol + NAD+ <=> 2,4,6/3,5-Pentahydroxycyclohexanone + NADH + H+ (R01183, EC 1.1.1.18). Catalysed by myo-inositol 2-dehydrogenase / D-chiro-inositol 1-dehydrogenase: K1I37_13295.
L-Homoserine <=> O-Succinyl-L-homoserine. Succinyl-CoA + L-Homoserine <=> CoA + O-Succinyl-L-homoserine (R01777, EC 2.3.1.46). Catalysed by homoserine O-succinyltransferase/O-acetyltransferase: metA (K1I37_13670).
O-Succinyl-L-homoserine <=> Succinate + L-Cystathionine. O-Succinyl-L-homoserine + L-Cysteine <=> L-Cystathionine + Succinate (R03260, EC 2.5.1.48). Catalysed by cystathionine gamma-synthase: K1I37_07125.
Succinate <=> Succinyl-CoA. ATP + Succinate + CoA <=> ADP + Orthophosphate + Succinyl-CoA (R00405, EC 6.2.1.5). Catalysed by succinyl-CoA synthetase alpha subunit: sucD (K1I37_09970); succinyl-CoA synthetase beta subunit: sucC (K1I37_09965).
Succinate <=> Fumarate. Quinone + Succinate <=> Hydroquinone + Fumarate (R02164, EC 1.3.5.1). Catalysed by succinate dehydrogenase flavoprotein subunit: sdhA (K1I37_12670); succinate dehydrogenase iron-sulfur subunit: sdhB (K1I37_12665); succinate dehydrogenase cytochrome b subunit: K1I37_12675.
Succinate <=> Succinyl-CoA. Succinyl-CoA + Acetate <=> Acetyl-CoA + Succinate (R10343, EC 2.8.3.18). Catalysed by succinyl-CoA:acetate CoA-transferase: K1I37_05805.
Succinate <=> Fumarate. Fumarate + Coenzyme M + Coenzyme B <=> Succinate + Coenzyme M 7-mercaptoheptanoylthreonine-phosphate heterodisulfide (R10660, EC 1.3.4.1). Catalysed by fumarate reductase (CoM/CoB) subunit A: K1I37_00670.
L-Threonine <=> Glycine. L-Threonine <=> Glycine + Acetaldehyde (R00751, EC 4.1.2.48). Catalysed by threonine aldolase: ltaE (K1I37_18705).
L-Threonine <=> 2-Oxobutanoate. L-Threonine <=> 2-Oxobutanoate + Ammonia (R00996, EC 4.3.1.19). Catalysed by threonine dehydratase: ilvA.
Fe-coproporphyrin III <=> Coproporphyrin III. Fe-coproporphyrin III + 2 H+ <=> Coproporphyrin III + Fe2+ (R11329, EC 4.99.1.9). Catalysed by protoporphyrin/coproporphyrin ferrochelatase: hemH.
Aminofructose 6-phosphate <=> Iminoerythrose 4-phosphate. Aminofructose 6-phosphate + D-Ribose 5-phosphate <=> Iminoerythrose 4-phosphate + Sedoheptulose 7-phosphate (R06590, EC 2.2.1.1). Catalysed by transketolase: tkt.
AMP <=> ADP. ATP + AMP <=> 2 ADP (R00127, EC 2.7.4.3). Catalysed by adenylate kinase: K1I37_01785.
IMP <=> 1-(5'-Phosphoribosyl)-5-formamido-4-imidazolecarboxamide. IMP + H2O <=> 1-(5'-Phosphoribosyl)-5-formamido-4-imidazolecarboxamide (R01127, EC 3.5.4.10). Catalysed by phosphoribosylaminoimidazolecarboxamide formyltransferase / IMP cyclohydrolase: purH (K1I37_04140).
IMP <=> Xanthosine 5'-phosphate. IMP + NAD+ + H2O <=> Xanthosine 5'-phosphate + NADH + H+ (R01130, EC 1.1.1.205). Catalysed by IMP dehydrogenase: guaB (K1I37_00075).
Xanthosine 5'-phosphate <=> Xanthine. Xanthosine 5'-phosphate + Diphosphate <=> Xanthine + 5-Phospho-alpha-D-ribose 1-diphosphate (R02142, EC 2.4.2.22, 2.4.2.8). Catalysed by hypoxanthine phosphoribosyltransferase: hpt (K1I37_01450); xanthine phosphoribosyltransferase: K1I37_05960.
Xanthosine 5'-phosphate <=> Xanthosine. Xanthosine 5'-phosphate + H2O <=> Xanthosine + Orthophosphate (R02719, EC 3.1.3.5). Catalysed by 5'/3'-nucleotidase: surE (K1I37_11425).
Xanthosine <=> Xanthine. Xanthosine + Orthophosphate <=> Xanthine + alpha-D-Ribose 1-phosphate (R02297, EC 2.4.2.1). Catalysed by purine-nucleoside phosphorylase: deoD (K1I37_02620).
L-Asparagine <=> L-Aspartate. L-Asparagine + H2O <=> L-Aspartate + Ammonia (R00485, EC 3.5.1.1). Catalysed by L-asparaginase: K1I37_05855.
Sulfate <=> Adenylyl sulfate. ATP + Sulfate <=> Diphosphate + Adenylyl sulfate (R00529, EC 2.7.7.4). Catalysed by sulfate adenylyltransferase: sat (K1I37_06820).
L-Asparagine <=> L-Aspartate. ATP + L-Aspartate + L-Glutamine + H2O <=> AMP + Diphosphate + L-Asparagine + L-Glutamate (R00578, EC 6.3.5.4). Catalysed by asparagine synthase (glutamine-hydrolysing): asnB (K1I37_01150).
(S)-Lactate <=> Pyruvate. (S)-Lactate + NAD+ <=> Pyruvate + NADH + H+ (R00703, EC 1.1.1.27). Catalysed by L-lactate dehydrogenase: K1I37_10655.
Ethanol <=> Acetaldehyde. Ethanol + NADP+ <=> Acetaldehyde + NADPH + H+ (R00746, EC 1.1.1.2). Catalysed by alcohol dehydrogenase (NADP+): K1I37_12890.
Ethanol <=> Acetaldehyde. Ethanol + NAD+ <=> Acetaldehyde + NADH + H+ (R00754, EC 1.1.1.1). Catalysed by alcohol dehydrogenase: K1I37_00955; S-(hydroxymethyl)glutathione dehydrogenase / alcohol dehydrogenase: K1I37_06880; alcohol dehydrogenase, propanol-preferring: K1I37_18425.
5-Phosphoribosylamine <=> 5-Phospho-alpha-D-ribose 1-diphosphate. 5-Phosphoribosylamine + Diphosphate + L-Glutamate <=> L-Glutamine + 5-Phospho-alpha-D-ribose 1-diphosphate + H2O (R01072, EC 2.4.2.14). Catalysed by amidophosphoribosyltransferase: purF (K1I37_04130).
L-Leucine <=> 4-Methyl-2-oxopentanoate. L-Leucine + H2O + NAD+ <=> 4-Methyl-2-oxopentanoate + Ammonia + NADH + H+ (R01088, EC 1.4.1.9). Catalysed by leucine dehydrogenase: K1I37_12125.
L-Leucine <=> 4-Methyl-2-oxopentanoate. L-Leucine + 2-Oxoglutarate <=> 4-Methyl-2-oxopentanoate + L-Glutamate (R01090, EC 2.6.1.42). Catalysed by branched-chain amino acid aminotransferase: ilvE.
beta-D-Glucose <=> beta-D-Glucose 6-phosphate. ATP + beta-D-Glucose <=> ADP + beta-D-Glucose 6-phosphate (R01600, EC 2.7.1.2). Catalysed by glucokinase: K1I37_01085, K1I37_13770, K1I37_18895.
Apo-[acyl-carrier protein] <=> Acyl-carrier protein. CoA + Apo-[acyl-carrier protein] <=> Adenosine 3',5'-bisphosphate + Acyl-carrier protein (R01625, EC 2.7.8.7). Catalysed by holo-[acyl-carrier protein] synthase: acpS (K1I37_03865).
alpha-D-Glucose <=> alpha-D-Glucose 6-phosphate. ATP + alpha-D-Glucose <=> ADP + alpha-D-Glucose 6-phosphate (R01786, EC 2.7.1.2). Catalysed by glucokinase: K1I37_01085, K1I37_13770, K1I37_18895.
N-Acetylornithine <=> N-Acetyl-L-glutamate 5-semialdehyde. N-Acetylornithine + 2-Oxoglutarate <=> N-Acetyl-L-glutamate 5-semialdehyde + L-Glutamate (R02283, EC 2.6.1.11). Catalysed by acetylornithine/N-succinyldiaminopimelate aminotransferase: K1I37_08855.
Prunasin <=> Mandelonitrile. Prunasin + H2O <=> Mandelonitrile + D-Glucose (R02558, EC 3.2.1.21). Catalysed by beta-glucosidase: K1I37_08555, K1I37_17920; beta-glucosidase: K1I37_19845.
N6-Acetyl-LL-2,6-diaminoheptanedioate <=> LL-2,6-Diaminoheptanedioate. N6-Acetyl-LL-2,6-diaminoheptanedioate + H2O <=> Acetate + LL-2,6-Diaminoheptanedioate (R02733, EC 3.5.1.47). Catalysed by N-acetyldiaminopimelate deacetylase: K1I37_02610.
(R,R)-Butane-2,3-diol <=> (R)-Acetoin. (R,R)-Butane-2,3-diol + NAD+ <=> (R)-Acetoin + NADH + H+ (R02946, EC 1.1.1.4). Catalysed by (R,R)-butanediol dehydrogenase / meso-butanediol dehydrogenase / diacetyl reductase: K1I37_00755, K1I37_17820.
Prunasin <=> Amygdalin. Prunasin + D-Glucose <=> Amygdalin + H2O (R02985, EC 3.2.1.21). Catalysed by beta-glucosidase: K1I37_08555, K1I37_17920; beta-glucosidase: K1I37_19845.
(S)-3-Hydroxybutanoyl-CoA <=> Crotonoyl-CoA. (S)-3-Hydroxybutanoyl-CoA <=> Crotonoyl-CoA + H2O (R03026, EC 4.2.1.17). Catalysed by enoyl-CoA hydratase: K1I37_19055.
5-Phosphoribosylamine <=> 5'-Phosphoribosylglycinamide. ATP + 5-Phosphoribosylamine + Glycine <=> ADP + Orthophosphate + 5'-Phosphoribosylglycinamide (R04144, EC 6.3.4.13). Catalysed by phosphoribosylamine---glycine ligase: purD (K1I37_04145).
5'-Phosphoribosylglycinamide <=> 5'-Phosphoribosyl-N-formylglycinamide. 10-Formyltetrahydrofolate + 5'-Phosphoribosylglycinamide <=> Tetrahydrofolate + 5'-Phosphoribosyl-N-formylglycinamide (R04325, EC 2.1.2.2). Catalysed by phosphoribosylglycinamide formyltransferase 1: purN (K1I37_04200).
5'-Phosphoribosyl-N-formylglycinamide <=> 2-(Formamido)-N1-(5'-phosphoribosyl)acetamidine. ATP + 5'-Phosphoribosyl-N-formylglycinamide + L-Glutamine + H2O <=> ADP + Orthophosphate + 2-(Formamido)-N1-(5'-phosphoribosyl)acetamidine + L-Glutamate (R04463, EC 6.3.5.3). Catalysed by phosphoribosylformylglycinamidine synthase subunit PurS: purS (K1I37_04115); phosphoribosylformylglycinamidine synthase subunit PurQ / glutaminase: purQ; phosphoribosylformylglycinamidine synthase subunit PurL: purL (K1I37_04125).
2-(Formamido)-N1-(5'-phosphoribosyl)acetamidine <=> Aminoimidazole ribotide. ATP + 2-(Formamido)-N1-(5'-phosphoribosyl)acetamidine <=> ADP + Orthophosphate + Aminoimidazole ribotide (R04208, EC 6.3.3.1). Catalysed by phosphoribosylformylglycinamidine cyclo-ligase: purM (K1I37_04135).
Aminoimidazole ribotide <=> 5-Carboxyamino-1-(5-phospho-D-ribosyl)imidazole. ATP + Aminoimidazole ribotide + HCO3- <=> ADP + Orthophosphate + 5-Carboxyamino-1-(5-phospho-D-ribosyl)imidazole (R07404, EC 6.3.4.18). Catalysed by 5-(carboxyamino)imidazole ribonucleotide synthase: purK (K1I37_16235).
5-Carboxyamino-1-(5-phospho-D-ribosyl)imidazole <=> 1-(5-Phospho-D-ribosyl)-5-amino-4-imidazolecarboxylate (R07405, EC 5.4.99.18). Catalysed by 5-(carboxyamino)imidazole ribonucleotide mutase: purE (K1I37_16240).
1-(5-Phospho-D-ribosyl)-5-amino-4-imidazolecarboxylate <=> 1-(5'-Phosphoribosyl)-5-amino-4-(N-succinocarboxamide)-imidazole. ATP + 1-(5-Phospho-D-ribosyl)-5-amino-4-imidazolecarboxylate + L-Aspartate <=> ADP + Orthophosphate + 1-(5'-Phosphoribosyl)-5-amino-4-(N-succinocarboxamide)-imidazole (R04591, EC 6.3.2.6). Catalysed by phosphoribosylaminoimidazole-succinocarboxamide synthase: K1I37_04110.
1-(5'-Phosphoribosyl)-5-amino-4-(N-succinocarboxamide)-imidazole <=> 1-(5'-Phosphoribosyl)-5-amino-4-imidazolecarboxamide. 1-(5'-Phosphoribosyl)-5-amino-4-(N-succinocarboxamide)-imidazole <=> Fumarate + 1-(5'-Phosphoribosyl)-5-amino-4-imidazolecarboxamide (R04559, EC 4.3.2.2). Catalysed by adenylosuccinate lyase: purB (K1I37_04105).
1-(5'-Phosphoribosyl)-5-amino-4-imidazolecarboxamide <=> 1-(5'-Phosphoribosyl)-5-formamido-4-imidazolecarboxamide. 10-Formyltetrahydrofolate + 1-(5'-Phosphoribosyl)-5-amino-4-imidazolecarboxamide <=> Tetrahydrofolate + 1-(5'-Phosphoribosyl)-5-formamido-4-imidazolecarboxamide (R04560, EC 2.1.2.3). Catalysed by phosphoribosylaminoimidazolecarboxamide formyltransferase / IMP cyclohydrolase: purH.
5'-Phosphoribosylglycinamide <=> 5'-Phosphoribosyl-N-formylglycinamide. Formate + ATP + 5'-Phosphoribosylglycinamide <=> ADP + Orthophosphate + 5'-Phosphoribosyl-N-formylglycinamide (R06974, EC 6.3.1.21). Catalysed by phosphoribosylglycinamide formyltransferase 2: purT (K1I37_13765).
(2S,3S)-3-Hydroxy-2-methylbutanoyl-CoA <=> 2-Methylbut-2-enoyl-CoA. (2S,3S)-3-Hydroxy-2-methylbutanoyl-CoA <=> 2-Methylbut-2-enoyl-CoA + H2O (R04204, EC 4.2.1.17). Catalysed by enoyl-CoA hydratase: K1I37_19055.
N6-Acetyl-LL-2,6-diaminoheptanedioate <=> N-Acetyl-L-2-amino-6-oxopimelate. N6-Acetyl-LL-2,6-diaminoheptanedioate + 2-Oxoglutarate <=> N-Acetyl-L-2-amino-6-oxopimelate + L-Glutamate (R04467, EC 2.6.1.-). Catalysed by aminotransferase: K1I37_02605.
2-Octaprenyl-6-methoxy-1,4-benzoquinone <=> 2-Octaprenyl-3-methyl-6-methoxy-1,4-benzoquinone. 2-Octaprenyl-6-methoxy-1,4-benzoquinone + S-Adenosyl-L-methionine <=> 2-Octaprenyl-3-methyl-6-methoxy-1,4-benzoquinone + S-Adenosyl-L-homocysteine (R04990). Catalysed by demethylmenaquinone methyltransferase / 2-methoxy-6-polyprenyl-1,4-benzoquinol methylase: K1I37_11755.
Diplopterol <=> Squalene. Squalene + H2O <=> Diplopterol (R07323, EC 4.2.1.129). Catalysed by squalene-hopene/tetraprenyl-beta-curcumene cyclase: shc (K1I37_18755).
meso-2,3-Butanediol <=> (S)-Acetoin. meso-2,3-Butanediol + NAD+ <=> (S)-Acetoin + NADH + H+ (R10504, EC 1.1.1.-). Catalysed by (R,R)-butanediol dehydrogenase / meso-butanediol dehydrogenase / diacetyl reductase: K1I37_00755, K1I37_17820.
UDP-glucose <=> D-Glucose 1-phosphate. UTP + D-Glucose 1-phosphate <=> Diphosphate + UDP-glucose (R00289, EC 2.7.7.9). Catalysed by UTP--glucose-1-phosphate uridylyltransferase: galU (K1I37_03220), galU (K1I37_15770).
D-Fructose <=> D-Fructose 6-phosphate. ATP + D-Fructose <=> ADP + D-Fructose 6-phosphate (R00760, EC 2.7.1.4). Catalysed by fructokinase: K1I37_19985.
Links UDP-glucose and UDP-6-sulfoquinovose. UDP-glucose + Sulfite <=> UDP-6-sulfoquinovose + H2O (R05775, EC 3.13.1.1). Catalysed by UDP-sulfoquinovose synthase: K1I37_09425.
Prephytoene diphosphate <=> all-trans-Phytoene + Diphosphate (R07270, EC 2.5.1.32). Catalysed by 15-cis-phytoene synthase: hpnD.
Enzyme N6-(dihydrolipoyl)lysine + NAD+ <=> Enzyme N6-(lipoyl)lysine + NADH + H+ (R07618, EC 1.8.1.4). Catalysed by dihydrolipoyl dehydrogenase: lpdA.

Other genes on the map
K1I37_16755: nitric oxide synthase oxygenase [K00491; EC 1.14.14.47]
ppdK (K1I37_15660): pyruvate, phosphate dikinase [K01006; EC 2.7.9.1]
plsX (K1I37_09475): phosphate acyltransferase PlsX [K03621; EC 2.3.1.274]

Modules complete in this genome
Lysine biosynthesis, DAP aminotransferase pathway, aspartate => lysine (M00527)
Valine/isoleucine biosynthesis, pyruvate => valine / 2-oxobutanoate => isoleucine (M00019)
Cysteine biosynthesis, serine => cysteine (M00021)
Tryptophan biosynthesis, chorismate => tryptophan (M00023)
C10-C20 isoprenoid biosynthesis, bacteria (M00364)
Menaquinone biosynthesis, chorismate (+ polyprenyl-PP) => menaquinol (M00116)
Pantothenate biosynthesis, valine/L-aspartate => pantothenate (M00119)
Threonine biosynthesis, aspartate => homoserine => threonine (M00018)
C5 isoprenoid biosynthesis, non-mevalonate pathway (M00096)
Leucine biosynthesis, 2-oxoisovalerate => 2-oxoisocaproate (M00432)
Siroheme biosynthesis, glutamyl-tRNA => siroheme (M00846)
